AGORA2 Bacteroides dorei ERR2230082: NAD metabolism
Organism: Bacteroides dorei ERR2230082
15 reactions and 12 genes.

- L-aspartate + H2O + O2 → Hydrogen peroxide + Ammonium + Oxaloacetate in the cytosol. L-aspartate oxidase (EC 1.4.3.16), encoded by ERR2230082.contigs.RAST.CDS.4044.
- L-aspartate + Fumarate → H+ + Iminoaspartate + Succinate in the cytosol. L-aspartate oxidase (EC 1.4.3.16), no gene assigned.
- Dihydroxyacetone phosphate + Iminoaspartate → 2 H2O + phosphate + quinolinate(2-) in the cytosol. quinolinate synthase (EC 4.1.99.-), encoded by ERR2230082.contigs.RAST.CDS.4103.
- 2 H+ + 5-Phospho-alpha-D-ribose 1-diphosphate + quinolinate(2-) → CO2 + Nicotinate D-ribonucleotide + Diphosphate in the cytosol. Nicotinate-Nucleotide Diphosphorylase (Carboxylating) (EC 2.4.2.19), encoded by ERR2230082.contigs.RAST.CDS.3301.
- ATP + H+ + Nicotinate D-ribonucleotide → Deamino-NAD+ + Diphosphate in the cytosol. Nicotinate-Nucleotide Adenylyltransferase (EC 2.7.7.1, 2.7.7.18), encoded by ERR2230082.contigs.RAST.CDS.1764.
- ATP + Deamino-NAD+ + Ammonium → AMP + H+ + NAD+ + Diphosphate in the cytosol. NAD synthase (nh3) (EC 6.3.1.5, 6.3.5.1), encoded by ERR2230082.contigs.RAST.CDS.3311.
- ATP + Deamino-NAD+ + L-glutamine + H2O → AMP + L-glutamate + H+ + NAD+ + Diphosphate in the cytosol. NAD Synthase (Glutamine-Hydrolysing) (EC 6.3.5.1), encoded by ERR2230082.contigs.RAST.CDS.3311.
- 5,6-Dimethylbenzimidazole + Nicotinate D-ribonucleotide → N1-(5-Phospho-alpha-D-ribosyl)-5,6-dimethylbenzimidazole + H+ + Nicotinate in the cytosol. Nicotinate-nucleotide dimethylbenzimidazole phosphoribosyltransferase (EC 2.4.2.21), encoded by ERR2230082.contigs.RAST.CDS.683.
- H+ + Nicotinate + 5-Phospho-alpha-D-ribose 1-diphosphate → Nicotinate D-ribonucleotide + Diphosphate in the cytosol. NAPRTase (EC 2.4.2.11), no gene assigned.
- H2O + Nicotinate D-ribonucleotide → Nicotinate D-ribonucleoside + phosphate in the cytosol. Nicotinate D-Ribonucleotide Phosphohydrolase (EC 3.1.3.-, 3.1.3.5), encoded by ERR2230082.contigs.RAST.CDS.257 or ERR2230082.contigs.RAST.CDS.256 or ERR2230082.contigs.RAST.CDS.1914.
- H+ + Nicotinate + alpha-D-Ribose 1-phosphate ⇌ Nicotinate D-ribonucleoside + phosphate in the cytosol. nucleotide phosphatase (EC 2.4.2.1), encoded by ERR2230082.contigs.RAST.CDS.56 or ERR2230082.contigs.RAST.CDS.1643.
- L-aspartate + O2 → Hydrogen peroxide + H+ + Iminoaspartate in the cytosol. L-aspartate oxidase (EC 1.4.3.16), encoded by ERR2230082.contigs.RAST.CDS.4044.
- ATP + NAD+ → ADP + H+ + NADP+ in the cytosol. NAD Kinase (EC 2.7.1.23), encoded by ERR2230082.contigs.RAST.CDS.1140.
- dTTP + NAD+ → dTDP + H+ + NADP+ in the cytosol. NAD kinase (dTTP) (EC 2.7.1.23), encoded by ERR2230082.contigs.RAST.CDS.1140.
- phosphate + N-Ribosylnicotinamide ⇌ H+ + Nicotinamide + alpha-D-Ribose 1-phosphate in the cytosol. Purine-Nucleoside Phosphorylase (EC 2.4.2.-, 2.4.2.1), encoded by (ERR2230082.contigs.RAST.CDS.56 or ERR2230082.contigs.RAST.CDS.1643) or ERR2230082.contigs.RAST.CDS.56.

Genes: ERR2230082.contigs.RAST.CDS.4044, ERR2230082.contigs.RAST.CDS.1140, ERR2230082.contigs.RAST.CDS.3311, ERR2230082.contigs.RAST.CDS.1764, ERR2230082.contigs.RAST.CDS.683, ERR2230082.contigs.RAST.CDS.3301, ERR2230082.contigs.RAST.CDS.56, ERR2230082.contigs.RAST.CDS.1643, ERR2230082.contigs.RAST.CDS.257, ERR2230082.contigs.RAST.CDS.256, ERR2230082.contigs.RAST.CDS.1914, ERR2230082.contigs.RAST.CDS.4103